One subsystem of azospira_genomic (mishakula-group/community_sampling), a genome-scale metabolic model of an organism or community that the file does not name: 3 reactions and 3 genes.
The model file names no subsystems; reactions are grouped by the subsystem or pathway that their identifiers have in BiGG, VMH, KEGG or MetaCyc, so a group may be only a fragment of its pathway.

- H+0 [oryzae_c] + Malonyl-CoA0 [oryzae_c] + 0.01 oryzae_MCD_oryzae_c upper bound [fraction_reaction] => CO20 [oryzae_c] + Acetyl-CoA0 [oryzae_c]. malonyl-CoA carboxy-lyase (acetyl-CoA-forming) (EC 4.1.1.9), encoded by oryzae_NC_016616_1_2608585_2609814.
- Methylmalonyl-CoA0 [oryzae_c] + 0.01 oryzae_rxn03674_oryzae_c0_oryzae_c upper bound [fraction_reaction] => CO20 [oryzae_c] + Propionyl-CoA0 [oryzae_c]. methylmalonyl-CoA carboxy-lyase (EC 4.1.1.9), encoded by oryzae_NC_016616_1_2608585_2609814.
- H+0 [oryzae_c] + L-methylmalonyl-CoA0 [oryzae_c] + 0.01 oryzae_rxn15539_oryzae_c0_oryzae_c upper bound [fraction_reaction] => CO20 [oryzae_c] + Propionyl-CoA0 [oryzae_c]. methylmalonyl-CoA carboxy-lyase (EC 4.1.1.9), encoded by oryzae_NC_016616_1_1006300_1007904 or oryzae_NC_016616_1_2608585_2609814 or oryzae_NC_016616_1_523982_522453.

Subsystem: tetracenomycin C biosynthesis